One subsystem of iGC535_Chlorobenzene (abzuniga22/gem3), a genome-scale metabolic model of Nitrosomonas europaea: 16 reactions and 3 genes.

reaction | equation | compartment | EC | gene rule | PMID
Acetyl-CoA acyltransferase (hexadecanoyl-CoA), (r) | CoA + 3-Oxooctadecanoyl-CoA <-> Acetyl-CoA + Palmitoyl-CoA (n-C16:0CoA) | cytosol | - | (ALW85_RS11820) or (ALW85_RS07980) | -
Acetyl-CoA C-acetyltransferase | 2 Acetyl-CoA <-> CoA + Acetoacetyl-CoA | cytosol | 2.3.1.9 | (ALW85_RS11820) or (ALW85_RS07980) | -
Acetyl-CoA C-acyltransferase (butanoyl-CoA) (r) | Acetyl-CoA + Butanoyl-CoA <-> CoA + 3-Oxohexanoyl-CoA | cytosol | 2.3.1.16, 2.3.1.9 | (ALW85_RS11820) or (ALW85_RS07980) | -
Acetyl-CoA C-acyltransferase (hexanoyl-CoA) (r) | Acetyl-CoA + Hexanoyl-CoA (n-C6:0CoA) <-> CoA + 3-Oxooctanoyl-CoA | cytosol | 2.3.1.9 | (ALW85_RS11820) or (ALW85_RS07980) | -
Acetyl-CoA C-acyltransferase (octanoyl-CoA) (r) | Acetyl-CoA + Octanoyl-CoA (n-C8:0CoA) <-> CoA + 3-Oxodecanoyl-CoA | cytosol | 2.3.1.16, 2.3.1.9 | (ALW85_RS11820) or (ALW85_RS07980) | -
Acetyl-CoA C-acyltransferase (decanoyl-CoA) (r) | Acetyl-CoA + Decanoyl-CoA (n-C10:0CoA) <-> CoA + 3-Oxododecanoyl-CoA | cytosol | 2.3.1.9 | (ALW85_RS11820) or (ALW85_RS07980) | -
Acetyl-CoA C-acyltransferase (dodecanoyl-CoA) (r) | Acetyl-CoA + Dodecanoyl-CoA (n-C12:0CoA) <-> CoA + 3-Oxotetradecanoyl-CoA | cytosol | 2.3.1.16, 2.3.1.9 | (ALW85_RS11820) or (ALW85_RS07980) | -
Acetyl-CoA C-acyltransferase (tetradecanoyl-CoA) (r) | Acetyl-CoA + Tetradecanoyl-CoA (n-C14:0CoA) <-> CoA + 3-Oxohexadecanoyl-CoA | cytosol | 2.3.1.155, 2.3.1.16, 2.3.1.9 | (ALW85_RS11820) or (ALW85_RS07980) | -
Acyl-CoA dehydrogenase (hexadecanoyl-CoA) | FAD + Palmitoyl-CoA (n-C16:0CoA) <-> FADH2 + Trans-Hexadec-2-enoyl-CoA | cytosol | 1.3.3.6, 1.3.8.7, 1.3.8.8 | ALW85_RS08085 | -
Acyl-CoA dehydrogenase (butanoyl-CoA) | FAD + Butanoyl-CoA -> FADH2 + Crotonoyl-CoA | cytosol | 1.3.3.6, 1.3.8.1, 1.3.8.7 | ALW85_RS08085 | -
Acyl-CoA dehydrogenase (hexanoyl-CoA) | FAD + Hexanoyl-CoA (n-C6:0CoA) <-> FADH2 + Trans-Hex-2-enoyl-CoA | cytosol | 1.3.99.3 | ALW85_RS08085 | -
Acyl-CoA dehydrogenase (octanoyl-CoA) | FAD + Octanoyl-CoA (n-C8:0CoA) <-> FADH2 + Trans-Oct-2-enoyl-CoA | cytosol | 1.3.3.6, 1.3.8.7, 1.3.8.8 | ALW85_RS08085 | -
Acyl-CoA dehydrogenase (decanoyl-CoA) | FAD + Decanoyl-CoA (n-C10:0CoA) <-> FADH2 + Trans-Dec-2-enoyl-CoA | cytosol | 1.3.99.3 | ALW85_RS08085 | -
Acyl-CoA dehydrogenase (dodecanoyl-CoA) | FAD + Dodecanoyl-CoA (n-C12:0CoA) <-> FADH2 + Trans-Dodec-2-enoyl-CoA | cytosol | 1.3.3.6, 1.3.8.7, 1.3.8.8 | ALW85_RS08085 | -
Acyl-CoA dehydrogenase (tetradecanoyl-CoA) | FAD + Tetradecanoyl-CoA (n-C14:0CoA) <-> FADH2 + Trans-Tetradec-2-enoyl-CoA | cytosol | 1.3.3.6, 1.3.8.7, 1.3.8.8 | ALW85_RS08085 | -
Acyl-CoA dehydrogenase (octadecanoyl-CoA) | FAD + Stearoyl-CoA (n-C18:0CoA) <-> FADH2 + Trans-Octadec-2-enoyl-CoA | cytosol | - | ALW85_RS08085 | -

Genes: ALW85_RS11820, ALW85_RS07980, ALW85_RS08085

Subsystem: Membrane Lipid Metabolism